Cardiolipin Biosynthesis CL(12:0/i-14:0/20:0/23:0) (SMP0193645)

Organism: Homo sapiens
Category: Metabolite Pathway / Metabolic

Summary
Cardiolipin (CL) is an important component of the inner mitochondrial membrane where it constitutes about 20% of the total lipid composition. It is essential for the optimal function of numerous enzymes that are involved in mitochondrial energy metabolism (Wikipedia). Cardiolipin biosynthesis occurs mainly in the mitochondria, but there also exists an alternative synthesis route for CDP-diacylglycerol that takes place in the endoplasmic reticulum. This second route may supplement this pathway. All membrane-localized enzymes are coloured dark green in the image. First, dihydroxyacetone phosphate (or glycerone phosphate) from glycolysis is used by the cytosolic enzyme glycerol-3-phosphate dehydrogenase [NAD(+)] to synthesize sn-glycerol 3-phosphate. Second, the mitochondrial outer membrane enzyme glycerol-3-phosphate acyltransferase esterifies an acyl-group to the sn-1 position of sn-glycerol 3-phosphate to form 1-acyl-sn-glycerol 3-phosphate (lysophosphatidic acid or LPA). Third, the enzyme 1-acyl-sn-glycerol-3-phosphate acyltransferase converts LPA into phosphatidic acid (PA or 1,2-diacyl-sn-glycerol 3-phosphate) by esterifying an acyl-group to the sn-2 position of the glycerol backbone. PA is then transferred to the inner mitochondrial membrane to continue cardiolipin synthesis. Fourth, magnesium-dependent phosphatidate cytidylyltransferase catalyzes the conversion of PA into CDP-diacylglycerol. Fifth, CDP-diacylglycerol--glycerol-3-phosphate 3-phosphatidyltransferase synthesizes phosphatidylglycerophosphate (PGP). Sixth, phosphatidylglycerophosphatase and protein-tyrosine phosphatase dephosphorylates PGP to form phosphatidylglycerol (PG). Last, cardiolipin synthase catalyzes the synthesis of cardiolipin by transferring a phosphatidyl group from a second CDP-diacylglycerol to PG. It requires a divalent metal cation cofactor.

References
PMID 16678169, PMID 21173190, PMID 22409430, PMID 18238778, PMID 24549054, PMID 7772607, PMID 14702039, PMID 17974005